Pathway: Metabolic pathways - Mycobacterium basiliense (part 9 of 9)
KEGG pathway mbai01100
Organism: Mycobacterium basiliense (Prokaryotes > Bacteria > Actinomycetota > Mycobacterium)
Projected from a reference pathway through KEGG orthologs, so not all of it need apply to this organism.

Further reactions:
  Ethanol <=> Acetaldehyde. Ethanol + NADP+ <=> Acetaldehyde + NADPH + H+ (R00746, EC 1.1.1.2). Catalysed by alcohol dehydrogenase (NADP+): adhC (MB901379_01465).
  Ethanol <=> Acetaldehyde. Ethanol + NAD+ <=> Acetaldehyde + NADH + H+ (R00754, EC 1.1.1.1). Catalysed by S-(hydroxymethyl)glutathione dehydrogenase / alcohol dehydrogenase: adhD_3; alcohol dehydrogenase, propanol-preferring: adh_2.
  Dolichyl phosphate D-mannose <=> GDP-mannose + Dolichyl phosphate. GDP-mannose + Dolichyl phosphate <=> GDP + Dolichyl phosphate D-mannose (R01009, EC 2.4.1.83). Catalysed by dolichol-phosphate mannosyltransferase: arnC_2 (MB901379_02149), arnC_3 (MB901379_02810).
  Butanal <=> Butanoyl-CoA. Butanal + CoA + NAD+ <=> Butanoyl-CoA + NADH + H+ (R01172, EC 1.2.1.10). Catalysed by acetaldehyde dehydrogenase: MB901379_04414.
  O-Acetyl-L-homoserine <=> L-Homocysteine. O-Acetyl-L-homoserine + Hydrogen sulfide <=> L-Homocysteine + Acetate (R01287, EC 2.5.1.49). Catalysed by O-acetylhomoserine (thiol)-lyase: mdeA.
  Cob(I)alamin <=> Cobamide coenzyme. ATP + Cob(I)alamin <=> Triphosphate + Cobamide coenzyme (R01492, EC 2.5.1.17). Catalysed by cob(I)alamin adenosyltransferase: MB901379_03551; cob(I)alamin adenosyltransferase: btuR.
  Pyridoxal <=> Pyridoxine. Pyridoxine + NADP+ <=> Pyridoxal + NADPH + H+ (R01708, EC 1.1.1.65). Catalysed by pyridoxine 4-dehydrogenase: ydbC_1 (MB901379_01922), ydbC_2 (MB901379_04486).
  Pyridoxal <=> Pyridoxamine. Pyridoxamine + H2O + Oxygen <=> Pyridoxal + Ammonia + Hydrogen peroxide (R01710, EC 1.4.3.5). Catalysed by pyridoxamine 5'-phosphate oxidase: pdxH.
  Pyridoxal <=> Pyridoxine. Pyridoxine + Oxygen <=> Pyridoxal + Hydrogen peroxide (R01711, EC 1.4.3.5). Catalysed by pyridoxamine 5'-phosphate oxidase: pdxH.
  (R)-S-Lactoylglutathione <=> (R)-Lactate. (R)-S-Lactoylglutathione + H2O <=> Glutathione + (R)-Lactate (R01736, EC 3.1.2.6). Catalysed by hydroxyacylglutathione hydrolase: blh (MB901379_01968).
  O-Acetyl-L-homoserine <=> L-Homoserine. Acetyl-CoA + L-Homoserine <=> CoA + O-Acetyl-L-homoserine (R01776, EC 2.3.1.31). Catalysed by homoserine O-acetyltransferase/O-succinyltransferase: metX.
  O-Acetyl-L-homoserine <=> L-Homocysteine. O-Acetyl-L-homoserine + Thiosulfate + Thioredoxin + H+ <=> L-Homocysteine + Sulfite + Thioredoxin disulfide + Acetate (R02026). Catalysed by cystathionine gamma-synthase: metB; O-acetylhomoserine (thiol)-lyase: mdeA.
  Imidazole-4-acetaldehyde <=> Imidazole-4-acetate. Imidazole-4-acetaldehyde + NAD+ + H2O <=> Imidazole-4-acetate + NADH + H+ (R04065, EC 1.2.1.3). Catalysed by aldehyde dehydrogenase (NAD+): calB, geoB_1, geoB_2, gbsA, MB901379_03779, ald_2, MB901379_04314.
  N-Methylhistamine <=> Methylimidazole acetaldehyde. N-Methylhistamine + H2O + Oxygen <=> Methylimidazole acetaldehyde + Ammonia + Hydrogen peroxide (R04674, EC 1.4.3.4). Catalysed by monoamine oxidase: puo_1, puo_2, puo_3.
  Nicotinamide-beta-riboside <=> Nicotinamide. Nicotinamide-beta-riboside + Orthophosphate <=> Nicotinamide + alpha-D-Ribose 1-phosphate (R02294, EC 2.4.2.1). Catalysed by purine-nucleoside phosphorylase: punA.
  Nicotinamide D-ribonucleotide <=> NAD+. NAD+ + H2O <=> AMP + Nicotinamide D-ribonucleotide (R00103, EC 3.6.1.22, 3.6.1.9). Catalysed by NAD+ diphosphatase: nudC; nucleoside triphosphate diphosphatase: mazG_1, mazG_2.
  Nicotinamide D-ribonucleotide <=> NAD+. ATP + Nicotinamide D-ribonucleotide <=> Diphosphate + NAD+ (R00137, EC 2.7.7.1, 2.7.7.18). Catalysed by nicotinate-nucleotide adenylyltransferase: nadD; HTH-type transcriptional regulator, transcriptional repressor of NAD biosynthesis genes: nadR.
  Nicotinamide-beta-riboside <=> Nicotinamide D-ribonucleotide. ATP + Nicotinamide-beta-riboside <=> ADP + Nicotinamide D-ribonucleotide (R02324, EC 2.7.1.22). Catalysed by HTH-type transcriptional regulator, transcriptional repressor of NAD biosynthesis genes: nadR.
  Deoxycytidine <=> Deoxyuridine. Deoxycytidine + H2O <=> Deoxyuridine + Ammonia (R02485, EC 3.5.4.5). Catalysed by cytidine deaminase: cdd.
  Deoxyuridine <=> Uracil. Deoxyuridine + Orthophosphate <=> Uracil + 2-Deoxy-D-ribose 1-phosphate (R02484, EC 2.4.2.4, 2.4.2.1). Catalysed by thymidine phosphorylase: deoA; purine-nucleoside phosphorylase: punA.
  beta-D-Fructose 6-phosphate <=> alpha-D-Glucose 6-phosphate. alpha-D-Glucose 6-phosphate <=> beta-D-Fructose 6-phosphate (R02740, EC 5.3.1.9). Catalysed by glucose-6-phosphate isomerase: pgi.
  2-Deoxy-D-ribose 5-phosphate <=> D-Glyceraldehyde 3-phosphate. 2-Deoxy-D-ribose 5-phosphate <=> D-Glyceraldehyde 3-phosphate + Acetaldehyde (R01066, EC 4.1.2.4). Catalysed by deoxyribose-phosphate aldolase: deoC (MB901379_00686).
  3-Oxoacyl-[acyl-carrier protein] <=> (3R)-3-Hydroxyacyl-[acyl-carrier protein]. (3R)-3-Hydroxyacyl-[acyl-carrier protein] + NADP+ <=> 3-Oxoacyl-[acyl-carrier protein] + NADPH + H+ (R02767, EC 1.1.1.100). Catalysed by 3-oxoacyl-[acyl-carrier protein] reductase: fabG_2, fabG_3, fabG_12, fabG_16, lvr_4, fabG_19.
  UDP-N-acetylmuramoyl-L-alanine <=> UDP-N-acetylmuramoyl-L-alanyl-D-glutamate. ATP + UDP-N-acetylmuramoyl-L-alanine + D-Glutamate <=> ADP + Orthophosphate + UDP-N-acetylmuramoyl-L-alanyl-D-glutamate (R02783, EC 6.3.2.9). Catalysed by UDP-N-acetylmuramoylalanine--D-glutamate ligase: murD (MB901379_02909).
  UDP-N-acetylmuramoyl-L-alanyl-gamma-D-glutamyl-L-lysine <=> UDPMurNAc(oyl-L-Ala-D-gamma-Glu-L-Lys-D-Ala-D-Ala). ATP + UDP-N-acetylmuramoyl-L-alanyl-gamma-D-glutamyl-L-lysine + D-Alanyl-D-alanine <=> ADP + Orthophosphate + UDPMurNAc(oyl-L-Ala-D-gamma-Glu-L-Lys-D-Ala-D-Ala) (R04573, EC 6.3.2.10). Catalysed by UDP-N-acetylmuramoyl-tripeptide--D-alanyl-D-alanine ligase: murF.
  UDPMurNAc(oyl-L-Ala-D-gamma-Glu-L-Lys-D-Ala-D-Ala) <=> MurAc(oyl-L-Ala-D-gamma-Glu-L-Lys-D-Ala-D-Ala)-diphospho-undecaprenol. UDPMurNAc(oyl-L-Ala-D-gamma-Glu-L-Lys-D-Ala-D-Ala) + di-trans,poly-cis-Undecaprenyl phosphate <=> UMP + MurAc(oyl-L-Ala-D-gamma-Glu-L-Lys-D-Ala-D-Ala)-diphospho-undecaprenol (R05629, EC 2.7.8.13). Catalysed by phospho-N-acetylmuramoyl-pentapeptide-transferase: mraY.
  MurAc(oyl-L-Ala-D-gamma-Glu-L-Lys-D-Ala-D-Ala)-diphospho-undecaprenol <=> Undecaprenyl-diphospho-N-acetylmuramoyl-(N-acetylglucosamine)-L-alanyl-gamma-D-glutamyl-L-lysyl-D-alanyl-D-alanine. MurAc(oyl-L-Ala-D-gamma-Glu-L-Lys-D-Ala-D-Ala)-diphospho-undecaprenol + UDP-N-acetyl-alpha-D-glucosamine <=> Undecaprenyl-diphospho-N-acetylmuramoyl-(N-acetylglucosamine)-L-alanyl-gamma-D-glutamyl-L-lysyl-D-alanyl-D-alanine + UDP (R05662, EC 2.4.1.227). Catalysed by UDP-N-acetylglucosamine--N-acetylmuramyl-(pentapeptide) pyrophosphoryl-undecaprenol N-acetylglucosamine transferase: murG.
  Undecaprenyl-diphospho-N-acetylmuramoyl-(N-acetylglucosamine)-L-alanyl-gamma-D-glutamyl-L-lysyl-D-alanyl-D-alanine <=> Undecaprenyl-diphospho-N-acetylmuramoyl-(N-acetylglucosamine)-L-alanyl-D-isoglutaminyl-L-lysyl-D-alanyl-D-alanine. ATP + Undecaprenyl-diphospho-N-acetylmuramoyl-(N-acetylglucosamine)-L-alanyl-gamma-D-glutamyl-L-lysyl-D-alanyl-D-alanine + Ammonia <=> ADP + Orthophosphate + Undecaprenyl-diphospho-N-acetylmuramoyl-(N-acetylglucosamine)-L-alanyl-D-isoglutaminyl-L-lysyl-D-alanyl-D-alanine (R05030, EC 6.3.5.13). Catalysed by lipid II isoglutaminyl synthase (glutamine-hydrolysing): MB901379_04639; lipid II isoglutaminyl synthase (glutamine-hydrolysing): MB901379_04638.
  XTP <=> Xanthosine 5'-phosphate. XTP + H2O <=> Xanthosine 5'-phosphate + Diphosphate (R02720, EC 3.6.1.66). Catalysed by XTP/dITP diphosphohydrolase: rdgB.
  5-Hydroxyindoleacetaldehyde <=> Serotonin. Serotonin + H2O + Oxygen <=> 5-Hydroxyindoleacetaldehyde + Ammonia + Hydrogen peroxide (R02908, EC 1.4.3.4). Catalysed by monoamine oxidase: puo_1, puo_2, puo_3.
  Pantetheine <=> Pantetheine 4'-phosphate. ATP + Pantetheine <=> ADP + Pantetheine 4'-phosphate (R02971, EC 2.7.1.33). Catalysed by type I pantothenate kinase: coaA; type III pantothenate kinase: coaX.
  UDP-N-acetylmuramoyl-L-alanine <=> UDP-N-acetylmuramate. ATP + UDP-N-acetylmuramate + L-Alanine <=> ADP + Orthophosphate + UDP-N-acetylmuramoyl-L-alanine (R03193, EC 6.3.2.8). Catalysed by UDP-N-acetylmuramate--alanine ligase: murC (MB901379_02906).
  O-Acetyl-L-homoserine <=> L-Cystathionine. O-Acetyl-L-homoserine + L-Cysteine <=> L-Cystathionine + Acetate (R03217, EC 2.5.1.48). Catalysed by cystathionine gamma-synthase: metB.
  4-Trimethylammoniobutanal <=> 4-Trimethylammoniobutanoate. 4-Trimethylammoniobutanal + NAD+ + H2O <=> 4-Trimethylammoniobutanoate + NADH + H+ (R03283, EC 1.2.1.3). Catalysed by aldehyde dehydrogenase (NAD+): calB, geoB_1, geoB_2, gbsA, MB901379_03779, ald_2, MB901379_04314.
  2-Carboxy-2,5-dihydro-5-oxofuran-2-acetate <=> 3-Carboxy-cis,cis-muconate (R03307, EC 5.5.1.2). Catalysed by 3-carboxy-cis,cis-muconate cycloisomerase: pcaB (MB901379_03597).
  3-Carboxy-cis,cis-muconate <=> 3,4-Dihydroxybenzoate. 3,4-Dihydroxybenzoate + Oxygen <=> 3-Carboxy-cis,cis-muconate (R01631, EC 1.13.11.3). Catalysed by protocatechuate 3,4-dioxygenase, alpha subunit: pcaG (MB901379_01901); protocatechuate 3,4-dioxygenase, beta subunit: pcaH (MB901379_01900).
  3-(2,3-Dihydroxyphenyl)propanoate <=> 2-Hydroxy-6-oxonona-2,4-diene-1,9-dioate. 3-(2,3-Dihydroxyphenyl)propanoate + Oxygen <=> 2-Hydroxy-6-oxonona-2,4-diene-1,9-dioate (R04376, EC 1.13.11.16). Catalysed by 2,3-dihydroxyphenylpropionate 1,2-dioxygenase: mhpB.
  2-Carboxy-2,5-dihydro-5-oxofuran-2-acetate <=> 2-Oxo-2,3-dihydrofuran-5-acetate. 2-Carboxy-2,5-dihydro-5-oxofuran-2-acetate <=> 2-Oxo-2,3-dihydrofuran-5-acetate + CO2 (R03470, EC 4.1.1.44). Catalysed by 4-carboxymuconolactone decarboxylase: MB901379_00511, MB901379_03481, MB901379_04311.
  Cyanate <=> Carbamate. Cyanate + H+ + HCO3- <=> CO2 + Carbamate (R03546, EC 4.2.1.104). Catalysed by cyanate lyase: cynS (MB901379_00818).
  Carbamate <=> Carbamoyl phosphate. ATP + Carbamate <=> ADP + Carbamoyl phosphate (R01395, EC 6.3.5.5). Catalysed by carbamoyl-phosphate synthase large subunit: carB; carbamoyl-phosphate synthase small subunit: carA.
  D-Allose 6-phosphate <=> D-Allulose 6-phosphate (R09030, EC 5.3.1.6). Catalysed by ribose 5-phosphate isomerase B: rpiB.
  L-Selenocysteine <=> L-Alanine + Hydrogen selenide. L-Selenocysteine + Reduced acceptor <=> Hydrogen selenide + L-Alanine + Acceptor (R03599, EC 4.4.1.16). Catalysed by cysteine desulfurase / selenocysteine lyase: sufS_1 (MB901379_02098).
  Aminoacetone <=> Methylglyoxal. Aminoacetone + H2O + Oxygen <=> Methylglyoxal + Ammonia + Hydrogen peroxide (R02529, EC 1.4.3.21, 1.4.3.4). Catalysed by monoamine oxidase: puo_1, puo_2, puo_3; primary-amine oxidase: maoII.
  Phylloquinone <=> Phylloquinol. Phylloquinone + NADH + H+ <=> Phylloquinol + NAD+ (R03816, EC 1.6.5.2). Catalysed by NAD(P)H dehydrogenase (quinone): MB901379_01523.
  Glutaminyl-tRNA <=> L-Glutamyl-tRNA(Gln). Glutaminyl-tRNA + L-Glutamate + Orthophosphate + ADP <=> L-Glutamyl-tRNA(Gln) + L-Glutamine + ATP + H2O (R03905, EC 6.3.5.7). Catalysed by aspartyl-tRNA(Asn)/glutamyl-tRNA(Gln) amidotransferase subunit A: gatA_1 (MB901379_01127), gatA_2 (MB901379_01513); aspartyl-tRNA(Asn)/glutamyl-tRNA(Gln) amidotransferase subunit B: gatB (MB901379_01515); aspartyl-tRNA(Asn)/glutamyl-tRNA(Gln) amidotransferase subunit C: gatC (MB901379_01512).
  3-Hydroxyisovaleryl-CoA <=> 3-Methylcrotonyl-CoA. 3-Hydroxyisovaleryl-CoA <=> 3-Methylcrotonyl-CoA + H2O (R04137, EC 4.2.1.17). Catalysed by enoyl-CoA hydratase: MB901379_01479, echA8_5, echA8_12; 3-hydroxyacyl-CoA dehydrogenase / enoyl-CoA hydratase / 3-hydroxybutyryl-CoA epimerase: fadJ.
  (2S,3S)-3-Hydroxy-2-methylbutanoyl-CoA <=> 2-Methylacetoacetyl-CoA. (2S,3S)-3-Hydroxy-2-methylbutanoyl-CoA + NAD+ <=> 2-Methylacetoacetyl-CoA + NADH + H+ (R04203, EC 1.1.1.35). Catalysed by 3-hydroxyacyl-CoA dehydrogenase / enoyl-CoA hydratase / 3-hydroxybutyryl-CoA epimerase: fadJ.
  (2S,3S)-3-Hydroxy-2-methylbutanoyl-CoA <=> 2-Methylbut-2-enoyl-CoA. (2S,3S)-3-Hydroxy-2-methylbutanoyl-CoA <=> 2-Methylbut-2-enoyl-CoA + H2O (R04204, EC 4.2.1.17). Catalysed by enoyl-CoA hydratase: MB901379_01479, echA8_5, echA8_12; 3-hydroxyacyl-CoA dehydrogenase / enoyl-CoA hydratase / 3-hydroxybutyryl-CoA epimerase: fadJ.
  2-Methylbut-2-enoyl-CoA <=> (S)-2-Methylbutanoyl-CoA. (S)-2-Methylbutanoyl-CoA + Acceptor <=> 2-Methylbut-2-enoyl-CoA + Reduced acceptor (R03172, EC 1.3.8.5, 1.3.8.7). Catalysed by acyl-CoA dehydrogenase: acdA_1, bbsG_1, bbsG_2, mmgC_2, mmgC_5, acdA_5, MB901379_03121, mmgC_18, MB901379_04149, bbsG_5; short-chain 2-methylacyl-CoA dehydrogenase: mmgC_14.
  O-1-Alk-1-enyl-2-acyl-sn-glycero-3-phosphoethanolamine <=> 1-Alkenyl-2-acylglycerol. O-1-Alk-1-enyl-2-acyl-sn-glycero-3-phosphoethanolamine + H2O <=> 1-Alkenyl-2-acylglycerol + Ethanolamine phosphate (R07381, EC 3.1.4.3). Catalysed by phospholipase C: plcA_1, plcA_2, plcB_2, plcA_4, plcA_5, plcA_6.
  Cortolone <=> Tetrahydrocortisone. Cortolone + NAD+ <=> Tetrahydrocortisone + NADH + H+ (R04831, EC 1.1.1.53). Catalysed by 3alpha(or 20beta)-hydroxysteroid dehydrogenase: fabG3_1 (MB901379_00298), fabG3_2 (MB901379_02410).
  Cortol <=> Urocortisol. Cortol + NAD+ <=> Urocortisol + NADH + H+ (R04834, EC 1.1.1.53). Catalysed by 3alpha(or 20beta)-hydroxysteroid dehydrogenase: fabG3_1, fabG3_2.
  Pregnanediol <=> Pregnanolone. Pregnanediol + NAD+ <=> Pregnanolone + NADH + H+ (R04847, EC 1.1.1.53). Catalysed by 3alpha(or 20beta)-hydroxysteroid dehydrogenase: fabG3_1, fabG3_2.
  3-(3-Hydroxyphenyl)propanoic acid <=> 3-(2,3-Dihydroxyphenyl)propanoate. 3-(3-Hydroxyphenyl)propanoic acid + Oxygen + NADH + H+ <=> 3-(2,3-Dihydroxyphenyl)propanoate + H2O + NAD+ (R06786, EC 1.14.13.127). Catalysed by 3-(3-hydroxy-phenyl)propionate hydroxylase: mhpA_1, mhpA_2.
  Phenylpropanoate <=> cis-3-(Carboxy-ethyl)-3,5-cyclo-hexadiene-1,2-diol. Phenylpropanoate + Oxygen + NADH + H+ <=> cis-3-(Carboxy-ethyl)-3,5-cyclo-hexadiene-1,2-diol + NAD+ (R06782, EC 1.14.12.19). Catalysed by 3-phenylpropionate/trans-cinnamate dioxygenase ferredoxin reductase component: thcD_1.
  5-Hydroxyindoleacetaldehyde <=> 5-Hydroxyindoleacetate. 5-Hydroxyindoleacetaldehyde + NAD+ + H2O <=> 5-Hydroxyindoleacetate + H+ + NADH (R04903, EC 1.2.1.3). Catalysed by aldehyde dehydrogenase (NAD+): calB, geoB_1, geoB_2, gbsA, MB901379_03779, ald_2, MB901379_04314.
  5-Hydroxykynurenamine <=> 4,6-Dihydroxyquinoline. 5-Hydroxykynurenamine + H2O + Oxygen <=> 4,6-Dihydroxyquinoline + Ammonia + Hydrogen peroxide + H2O (R04908, EC 1.4.3.4). Catalysed by monoamine oxidase: puo_1, puo_2, puo_3.
  L-Selenocysteine <=> L-Selenocystathionine. O-Phosphorylhomoserine + L-Selenocysteine <=> L-Selenocystathionine + Orthophosphate (R04944, EC 2.5.1.48). Catalysed by cystathionine gamma-synthase: metB.
  Selenohomocysteine <=> L-Selenomethionine. Selenohomocysteine + 5-Methyltetrahydropteroyltri-L-glutamate <=> L-Selenomethionine + Tetrahydropteroyltri-L-glutamate (R09365, EC 2.1.1.13, 2.1.1.14). Catalysed by 5-methyltetrahydrofolate--homocysteine methyltransferase: metH; 5-methyltetrahydropteroyltriglutamate--homocysteine methyltransferase: metE.
  L-Selenomethionine <=> Selenomethionyl-tRNA(Met). ATP + L-Selenomethionine + tRNA(Met) <=> AMP + Diphosphate + Selenomethionyl-tRNA(Met) (R04773, EC 6.1.1.10). Catalysed by methionyl-tRNA synthetase: metG (MB901379_03931).
  L-Selenocysteine <=> L-Selenocystathionine. O-Succinyl-L-homoserine + L-Selenocysteine <=> L-Selenocystathionine + Succinate (R04946, EC 2.5.1.48). Catalysed by cystathionine gamma-synthase: metB.
  trans-3-Chloroacrylic acid <=> trans-3-Chloroallyl aldehyde. trans-3-Chloroallyl aldehyde + H2O <=> trans-3-Chloroacrylic acid + 2 H+ (R05237, EC 1.2.1.3). Catalysed by aldehyde dehydrogenase (NAD+): calB, geoB_1, geoB_2, gbsA, MB901379_03779, ald_2, MB901379_04314.
  trans-3-Chloroallyl aldehyde <=> trans-3-Chloro-2-propene-1-ol. trans-3-Chloro-2-propene-1-ol + NAD+ <=> trans-3-Chloroallyl aldehyde + NADH + H+ (R05233, EC 1.1.1.1). Catalysed by S-(hydroxymethyl)glutathione dehydrogenase / alcohol dehydrogenase: adhD_3; alcohol dehydrogenase, propanol-preferring: adh_2.
  trans-3-Chloro-2-propene-1-ol <=> trans-1,3-Dichloropropene. trans-1,3-Dichloropropene + H2O <=> trans-3-Chloro-2-propene-1-ol + Hydrochloric acid (R05367, EC 3.8.1.5). Catalysed by haloalkane dehalogenase: dhaA_1 (MB901379_00096), dhaA_2 (MB901379_02508), dhmA_1 (MB901379_03096), dhmA_2 (MB901379_04691).
  cis-3-Chloroacrylic acid <=> cis-3-Chloroallyl aldehyde. cis-3-Chloroallyl aldehyde + H2O <=> cis-3-Chloroacrylic acid + 2 H+ (R05238, EC 1.2.1.3). Catalysed by aldehyde dehydrogenase (NAD+): calB, geoB_1, geoB_2, gbsA, MB901379_03779, ald_2, MB901379_04314.
  cis-3-Chloroallyl aldehyde <=> cis-3-Chloro-2-propene-1-ol. cis-3-Chloro-2-propene-1-ol + NAD+ <=> cis-3-Chloroallyl aldehyde + NADH + H+ (R05234, EC 1.1.1.1). Catalysed by S-(hydroxymethyl)glutathione dehydrogenase / alcohol dehydrogenase: adhD_3; alcohol dehydrogenase, propanol-preferring: adh_2.
  cis-3-Chloro-2-propene-1-ol <=> cis-1,3-Dichloropropene. cis-1,3-Dichloropropene + H2O <=> cis-3-Chloro-2-propene-1-ol + Hydrochloric acid (R05368, EC 3.8.1.5). Catalysed by haloalkane dehalogenase: dhaA_1, dhaA_2, dhmA_1, dhmA_2.
  Chloroacetic acid <=> Chloroacetaldehyde. Chloroacetaldehyde + NAD+ + H2O <=> Chloroacetic acid + NADH + H+ (R05286, EC 1.2.1.3). Catalysed by aldehyde dehydrogenase (NAD+): calB, geoB_1, geoB_2, gbsA, MB901379_03779, ald_2, MB901379_04314.
  2-Chloroethanol <=> 1,2-Dichloroethane. 1,2-Dichloroethane + H2O <=> 2-Chloroethanol + Hydrochloric acid (R05284, EC 3.8.1.5). Catalysed by haloalkane dehalogenase: dhaA_1, dhaA_2, dhmA_1, dhmA_2.
  Adipyl-CoA <=> 5-Carboxy-2-pentenoyl-CoA. Adipyl-CoA + FAD <=> 5-Carboxy-2-pentenoyl-CoA + FADH2 (R06943, EC 1.3.99.-). Catalysed by acyl-CoA dehydrogenase: mmgC_17 (MB901379_03515).
  cis-2-Chloro-4-carboxymethylenebut-2-en-1,4-olide <=> 2-Chloromaleylacetate. cis-2-Chloro-4-carboxymethylenebut-2-en-1,4-olide + H2O <=> 2-Chloromaleylacetate (R05511, EC 3.1.1.45). Catalysed by carboxymethylenebutenolidase: clcD_1, clcD_2, MB901379_03168, MB901379_03267.
  Biuret <=> Urea-1-carboxylate. Biuret + H2O <=> Urea-1-carboxylate + Ammonia (R05563, EC 3.5.1.84). Catalysed by biuret amidohydrolase: rutB (MB901379_02631).
  Cobalt-precorrin 3 <=> Cobalt-precorrin 4. Cobalt-precorrin 3 + S-Adenosyl-L-methionine <=> Cobalt-precorrin 4 + S-Adenosyl-L-homocysteine (R05809, EC 2.1.1.131). Catalysed by precorrin-2 C20-methyltransferase / precorrin-3B C17-methyltransferase: cobI.
  4'-Hydroxyacetophenone <=> 4-Hydroxyphenyl acetate. 4'-Hydroxyacetophenone + NADPH + H+ + Oxygen <=> 4-Hydroxyphenyl acetate + NADP+ + H2O (R06892, EC 1.14.13.84). Catalysed by 4-hydroxyacetophenone monooxygenase: hapE_5 (MB901379_02580).
  4-Fluoromuconolactone <=> 2-Maleylacetate. 4-Fluoromuconolactone + H2O <=> 2-Maleylacetate + Hydrofluoric acid (R08121, EC 3.1.1.45). Catalysed by carboxymethylenebutenolidase: clcD_1, clcD_2, MB901379_03168, MB901379_03267.
  Linamarin <=> Acetone cyanohydrin. Linamarin + H2O <=> Acetone cyanohydrin + beta-D-Glucose (R10040, EC 3.2.1.21). Catalysed by beta-glucosidase: bglB.
  Propan-2-ol <=> Acetone. Propan-2-ol + NAD+ <=> Acetone + NADH + H+ (R10703, EC 1.1.1.-). Catalysed by alcohol dehydrogenase: adh_3 (MB901379_02757).
  (S)-2-Aminobutanoate <=> 2-Oxobutanoate. (S)-2-Aminobutanoate + 2-Oxoglutarate <=> 2-Oxobutanoate + L-Glutamate (R10991, EC 2.6.1.42). Catalysed by branched-chain amino acid aminotransferase: ilvE.
  (S)-2-Aminobutanoate <=> gamma-L-Glutamyl-L-2-aminobutyrate. ATP + L-Glutamate + (S)-2-Aminobutanoate <=> ADP + Orthophosphate + gamma-L-Glutamyl-L-2-aminobutyrate (R10993, EC 6.3.2.2). Catalysed by glutamate---cysteine ligase: gshA.
  Triacylated phosphatidyl-myo-inositol tetramannoside <=> Triacylated phosphatidyl-myo-inositol pentamannoside. beta-D-Mannosylphosphodecaprenol + Triacylated phosphatidyl-myo-inositol tetramannoside <=> Decaprenol phosphate + Triacylated phosphatidyl-myo-inositol pentamannoside (R11997, EC 2.4.1.-). Catalysed by alpha-1,2-mannosyltransferase: pimE (MB901379_03744).
  Bilirubin <=> Biliverdin. Bilirubin + Oxidised coenzyme F420-(gamma-Glu)n <=> Biliverdin + Reduced coenzyme F420-(gamma-Glu)n (R12481, EC 1.3.98.-). Catalysed by F420H(2)-dependent biliverdin reductase: MB901379_02835.
  Daidzin <=> Daidzein. Daidzin + H2O <=> Daidzein + beta-D-Glucose (R13051, EC 3.2.1.21). Catalysed by beta-glucosidase: bglB.
  Triuret <=> 1-Carboxybiuret. Triuret + H2O <=> 1-Carboxybiuret + Ammonia (R13636, EC 3.5.2.-). Catalysed by triuret hydrolase: rutB.
  Acyl-[acyl-carrier protein] + Malonyl-[acyl-carrier protein] <=> 3-Oxoacyl-[acyl-carrier protein] + CO2 + Acyl-carrier protein (R02768, EC 2.3.1.179). Catalysed by 3-oxoacyl-[acyl-carrier-protein] synthase II: MB901379_02741.
  1,3,4,6-Tetrachloro-1,4-cyclohexadiene + H2O <=> 2,4,5-Trichloro-2,5-cyclohexadiene-1-ol + Hydrochloric acid (R05369, EC 3.8.1.5). Catalysed by haloalkane dehalogenase: dhaA_1, dhaA_2, dhmA_1, dhmA_2.
  2,4,5-Trichloro-2,5-cyclohexadiene-1-ol + H2O <=> 2,5-Dichloro-2,5-cyclohexadiene-1,4-diol + Hydrochloric acid (R05370, EC 3.8.1.5). Catalysed by haloalkane dehalogenase: dhaA_1, dhaA_2, dhmA_1, dhmA_2.

Other genes on the map:
  yloB_2 (MB901379_02380): Calcium-transporting ATPase [K01535; EC 7.1.2.1]
  ksi (MB901379_03839): Steroid Delta-isomerase [K01822; EC 5.3.3.1]
  MB901379_04322: hypothetical protein [K01822; EC 5.3.3.1]
  MB901379_04404: SnoaL-like domain protein [K01822; EC 5.3.3.1]
  atpB (MB901379_03560): F-ATPase subunit 6 [K02108]
  atpFH (MB901379_03557): ATP synthase subunit b-delta [K02109, K02113]
  atpF (MB901379_03558): F-type ATPase subunit b [K02109]
  atpE (MB901379_03559): Lipid-binding protein [K02110]
  atpA (MB901379_03556): ATP synthase subunit alpha [K02111; EC 7.1.2.2, 7.2.2.1]
  atpD (MB901379_03554): ATP synthase subunit beta [K02112; EC 7.1.2.2, 7.2.2.1]
  atpC (MB901379_03553): F-ATPase epsilon subunit [K02114]
  atpG (MB901379_03555): F-ATPase gamma subunit [K02115]
  ctaD (MB901379_01467): Cytochrome c oxidase subunit 1 [K02274; EC 7.1.1.9]
  ctaC (MB901379_02951): Cytochrome c oxidase subunit 2 precursor [K02275; EC 7.1.1.9]
  ctaE (MB901379_02944): Cytochrome c oxidase subunit 3 [K02276; EC 7.1.1.9]
  hmp_1 (MB901379_04203): 3-ketosteroid-9-alpha-hydroxylase reductase subunit [K02639]
  penA (MB901379_02913): Penicillin-binding protein 2 [K03587; EC 3.4.16.4]
  ndh (MB901379_00573): NADH dehydrogenase [K03885; EC 1.6.5.9]
  MB901379_02485: NADH dehydrogenase-like proteinc/MT1860 [K03885; EC 1.6.5.9]
  MB901379_02524: NADH dehydrogenase-like protein [K03885; EC 1.6.5.9]
  yjlD (MB901379_03934): NADH dehydrogenase-like protein YjlD [K03885; EC 1.6.5.9]
  qcrC (MB901379_02945): Cytochrome bc1 complex cytochrome c subunit [K03889; EC 7.1.1.8]
  aioB (MB901379_02946): Arsenite oxidase subunit AioB precursor [K03890; EC 7.1.1.8]
  petB (MB901379_02947): Cytochrome b6 [K03891; EC 7.1.1.8]
  pbpA (MB901379_00032): Penicillin-binding protein A [K05364]
  dacB_1 (MB901379_01053): D-alanyl-D-alanine carboxypeptidase DacB precursor [K07258; EC 3.4.16.4]
  dacB_2 (MB901379_01614): D-alanyl-D-alanine carboxypeptidase DacB precursor [K07258; EC 3.4.16.4]
  dac (MB901379_04524): D-alanyl-D-alanine carboxypeptidase precursor [K07259; EC 3.4.16.4, 3.4.21.-]
  aftA (MB901379_04792): Arabinofuranosyltransferase AftA [K13686; EC 2.4.2.46]
  MB901379_04809: hypothetical protein [K13687; EC 2.4.2.-]
  MB901379_02271: putative membrane protein [K14340; EC 2.4.1.-]
  MB901379_01100: Phospholipase C [K21302; EC 3.1.3.64]
  desA3_1 (MB901379_00259): Stearoyl-CoA 9-desaturase [K22769; EC 1.14.19.-]
  desA3_2 (MB901379_01207): Stearoyl-CoA 9-desaturase [K22769; EC 1.14.19.-]
  desA3_3 (MB901379_01208): Stearoyl-CoA 9-desaturase [K22769; EC 1.14.19.-]
  desA3_4 (MB901379_02395): Stearoyl-CoA 9-desaturase [K22769; EC 1.14.19.-]
  MB901379_00258: Stearoyl-CoA 9-desaturase electron transfer partner [K22770]
  MB901379_01206: Stearoyl-CoA 9-desaturase electron transfer partner [K22770]
  MB901379_02396: Stearoyl-CoA 9-desaturase electron transfer partner [K22770]
  ctaF (MB901379_02950): Cytochrome c oxidase polypeptide 4 [K27109; EC 7.1.1.9]
  brpA (MB901379_01165): cell wall biosynthesis protein [K27775]

Modules complete in this genome:
  Valine/isoleucine biosynthesis, pyruvate => valine / 2-oxobutanoate => isoleucine (M00019)
  Serine biosynthesis, glycerate-3P => serine (M00020)
  Cysteine biosynthesis, serine => cysteine (M00021)
  GABA (gamma-Aminobutyrate) shunt (M00027)
  C10-C20 isoprenoid biosynthesis, bacteria (M00364)
  C10-C20 isoprenoid biosynthesis, archaea (M00365)
  Histidine biosynthesis, PRPP => histidine (M00026)
  Ornithine biosynthesis, glutamate => ornithine (M00028)
  De novo purine biosynthesis, PRPP + glutamine => IMP (M00048)
  Adenine ribonucleotide biosynthesis, IMP => ADP,ATP (M00049)
  Guanine ribonucleotide biosynthesis, IMP => GDP,GTP (M00050)
  Pyrimidine ribonucleotide biosynthesis, UMP => UDP/UTP,CDP/CTP (M00052)
  Deoxyribonucleotide biosynthesis, ADP/GDP/CDP/UDP => dATP/dGTP/dCTP/dUTP (M00053)
  beta-Oxidation, acyl-CoA synthesis (M00086)
  NADH:quinone oxidoreductase, prokaryotes (M00144)
  Succinate dehydrogenase, prokaryotes (M00149)
  Citrate cycle, first carbon oxidation, oxaloacetate => 2-oxoglutarate (M00010)
  Citrate cycle, second carbon oxidation, 2-oxoglutarate => oxaloacetate (M00011)
  Glyoxylate cycle (M00012)
  Glycolysis, core module involving three-carbon compounds (M00002)
  Gluconeogenesis, oxaloacetate => fructose-6P (M00003)
  Pentose phosphate pathway (Pentose phosphate cycle) (M00004)
  PRPP biosynthesis, ribose-5P => PRPP (M00005)
  Pentose phosphate pathway, oxidative phase, glucose-6P => ribulose-5P (M00006)
  Glycolysis (Embden-Meyerhof pathway), glucose => pyruvate (M00001)
  NAD biosynthesis, aspartate => quinolinate => NAD (M00115)
  Pantothenate biosynthesis, valine/L-aspartate => pantothenate (M00119)
  Pentose phosphate pathway, non-oxidative phase, fructose-6P => ribose-5P (M00007)
  Citrate cycle (TCA cycle, Krebs cycle) (M00009)
  Proline biosynthesis, glutamate => proline (M00015)
  Lysine biosynthesis, succinyl-DAP pathway, aspartate => lysine (M00016)
  Threonine biosynthesis, aspartate => homoserine => threonine (M00018)
  Coenzyme A biosynthesis, pantothenate => CoA (M00120)
  Cobalamin biosynthesis, cobyrinate a,c-diamide => cobalamin (M00122)
  Biotin biosynthesis, pimeloyl-ACP/CoA => biotin (M00123)
  C5 isoprenoid biosynthesis, non-mevalonate pathway (M00096)
  Acylglycerol degradation (M00098)
  Propanoyl-CoA metabolism, propanoyl-CoA => succinyl-CoA (M00741)
  Assimilatory sulfate reduction, sulfate => H2S (M00176)
  Trans-cinnamate degradation, trans-cinnamate => acetyl-CoA (M00545)
  Purine degradation, xanthine => urea (M00546)
  Cytochrome bc1 complex respiratory unit (M00151)
  Cytochrome c oxidase, prokaryotes (M00155)
  UDP-Glc biosynthesis, Glc => UDP-Glc (M00549)
  Glycine cleavage system (M00621)
  Galactose degradation, Leloir pathway, galactose => alpha-D-glucose-1P (M00632)
  UDP-Gal biosynthesis, Gal => UDP-Gal (M00554)
  Isoleucine biosynthesis, threonine => 2-oxobutanoate => isoleucine (M00570)
  F-type ATPase, prokaryotes and chloroplasts (M00157)
  Phosphate acetyltransferase-acetate kinase pathway, acetyl-CoA => acetate (M00579)
  Leucine biosynthesis, 2-oxoisovalerate => 2-oxoisocaproate (M00432)
  Fatty acid biosynthesis, initiation (M00082)
  Fatty acid biosynthesis, elongation (M00083)
  CAM (Crassulacean acid metabolism), dark (M00168)
  Pyruvate oxidation, pyruvate => acetyl-CoA (M00307)
  beta-Oxidation (M00087)
  Phosphatidylcholine (PC) biosynthesis, PE => PC (M00091)
  Phosphatidylethanolamine (PE) biosynthesis, PA => PS => PE (M00093)
  Arginine biosynthesis, ornithine => arginine (M00844)
  Siroheme biosynthesis, glutamyl-tRNA => siroheme (M00846)
  dTDP-L-Rha biosynthesis, Glc-1P => dTDP-L-Rha (M00793)
  Glycogen biosynthesis, glucose-1P => glycogen/starch (M00854)
  Lipoic acid biosynthesis, plants and bacteria, octanoyl-ACP => dihydrolipoyl-E2/H (M00881)
  Pyrimidine deoxyribonucleotide biosynthesis, UDP => dTTP (M00938)
  Proline degradation, proline => glutamate (M00970)
  Proline metabolism (M00972)
  Heme biosynthesis, bacteria, glutamyl-tRNA => coproporphyrin III => heme (M00926)
  UDP-GlcNAc biosynthesis, prokaryotes, Fru-6P => UDP-GlcNAc (M00909)
  Pyridoxal phosphate biosynthesis, R5P + glyceraldehyde-3P + glutamine => pyridoxal-P (M00916)
  UDP-MurNAc biosynthesis, Fru-6P => UDP-MurNAc (M00995)
  UDP-GlcA/GalA biosynthesis, UDP-Glc => UDP-GlcA => UDP-GalA (M00999)
  Ergothioneine biosynthesis, bacteria, histidine => ergothioneine (M01062)
  Ornithine-ammonia cycle (M00978)
  Galactofuranan biosynthesis, decaprenyl phosphate + UDP-GlcNAc (+ dTDP-Rha/UDP-Galf) => GL-5 (M00888)
  Mycolic acid biosynthesis, meromycolic acid + alpha-carboxyacyl-CoA + trehalose => TMM => TDM/mAGP/GMM (M00887)
  UDP-Galf biosynthesis, UDP-Glc => UDP-Galf (M01004)
  Meromycolic acid biosynthesis, initiation and elongation FAS II (KasA) (M00885)
  Methylcitrate cycle (M00982)
  GDP-Man biosynthesis, Fru-6P => GDP-Man (M01000)
  Meromycolic acid biosynthesis, initiation and elongation FAS II (KasA and KasB) (M00886)

Related pathways:
  Glycolysis / Gluconeogenesis; Citrate cycle (TCA cycle); Pentose phosphate pathway; Pentose and glucuronate interconversions; Fructose and mannose metabolism; Galactose metabolism; Ascorbate and aldarate metabolism; Fatty acid biosynthesis; Fatty acid degradation; Mycolic acid biosynthesis; Steroid biosynthesis; Secondary bile acid biosynthesis; Ubiquinone and other terpenoid-quinone biosynthesis; Oxidative phosphorylation; Arginine biosynthesis; Purine metabolism; Pyrimidine metabolism; Alanine, aspartate and glutamate metabolism; Glycine, serine and threonine metabolism; Monobactam biosynthesis; Cysteine and methionine metabolism; Valine, leucine and isoleucine degradation; Valine, leucine and isoleucine biosynthesis; Lysine biosynthesis; Lysine degradation; Penicillin and cephalosporin biosynthesis; Arginine and proline metabolism; Carbapenem biosynthesis; Histidine metabolism; Tyrosine metabolism; Phenylalanine metabolism; Chlorocyclohexane and chlorobenzene degradation; Benzoate degradation; Bisphenol degradation; Fluorobenzoate degradation; Tryptophan metabolism; Phenylalanine, tyrosine and tryptophan biosynthesis; Novobiocin biosynthesis; beta-Alanine metabolism; Taurine and hypotaurine metabolism; Selenocompound metabolism; Cyanoamino acid metabolism; D-Amino acid metabolism; Glutathione metabolism; Starch and sucrose metabolism; Other types of O-glycan biosynthesis; Mannose type O-glycan biosynthesis; Amino sugar and nucleotide sugar metabolism; Streptomycin biosynthesis; Polyketide sugar unit biosynthesis; Acarbose and validamycin biosynthesis; Lipopolysaccharide biosynthesis; O-Antigen nucleotide sugar biosynthesis; O-Antigen repeat unit biosynthesis; Exopolysaccharide biosynthesis; Peptidoglycan biosynthesis; Teichoic acid biosynthesis; Glycerolipid metabolism; Inositol phosphate metabolism; Glycerophospholipid metabolism; Ether lipid metabolism; Lipoarabinomannan (LAM) biosynthesis; Arabinogalactan biosynthesis - Mycobacterium; alpha-Linolenic acid metabolism; Sphingolipid metabolism; Pyruvate metabolism; Dioxin degradation; Xylene degradation; Toluene degradation; Chloroalkane and chloroalkene degradation; Naphthalene degradation; Aminobenzoate degradation; Glyoxylate and dicarboxylate metabolism; Nitrotoluene degradation; Propanoate metabolism; Styrene degradation; Butanoate metabolism; C5-Branched dibasic acid metabolism; One carbon pool by folate; Methane metabolism; Carbon fixation by Calvin cycle; Other carbon fixation pathways; Thiamine metabolism; Riboflavin metabolism; Vitamin B6 metabolism; Nicotinate and nicotinamide metabolism; Pantothenate and CoA biosynthesis; Biotin metabolism; Lipoic acid metabolism; Folate biosynthesis; Atrazine degradation; Porphyrin metabolism; Terpenoid backbone biosynthesis; Limonene degradation; Pinene, camphor and geraniol degradation; Nitrogen metabolism; Sulfur metabolism; Caprolactam degradation; Degradation of flavonoids; Drug metabolism - other enzymes; Steroid degradation; Biosynthesis of various plant secondary metabolites; Biosynthesis of unsaturated fatty acids; Biosynthesis of ansamycins; Biosynthesis of siderophore group nonribosomal peptides; Biosynthesis of vancomycin group antibiotics; Biosynthesis of enediyne antibiotics
